Cysteine and methionine metabolism - Rhodococcus sp. 11-3
KEGG pathway rhou00270
Organism: Rhodococcus sp. 11-3 (Prokaryotes > Bacteria > Actinomycetota > Rhodococcus)
Projected from a reference pathway through KEGG orthologs, so not all of it need apply to this organism.
Only part of this genome's gene assignments is listed here.
Class: Metabolism > Amino acid metabolism

Cysteine and methionine are sulfur-containing amino acids. Cysteine is synthesized from serine through different pathways in different organism groups. In bacteria and plants, cysteine is converted from serine (via acetylserine) by transfer of hydrogen sulfide. In animals, methionine-derived homocysteine is used as sulfur source and its condensation product with serine (cystathionine) is converted to cysteine. Cysteine is metabolized to pyruvate in multiple routes. Methionine is an essential amino acid, which animals cannot synthesize. In bacteria and plants, methionine is synthesized from aspartate. S-Adenosylmethionine (SAM), synthesized from methionine and ATP, is a methyl group donor in many important transfer reactions including DNA methylation for regulation of gene expression. SAM may also be used to regenerate methionine in the methionine salvage pathway.

Methionine degradation (module M00035, partly present)
(1) L-Methionine => S-Adenosyl-L-methionine. Orthophosphate + Diphosphate + S-Adenosyl-L-methionine <=> ATP + L-Methionine + H2O (R00177, EC 2.5.1.6). Catalysed by S-adenosylmethionine synthetase: metK (KZJ41_14175).
(2) S-Adenosyl-L-methionine => S-Adenosyl-L-homocysteine. Reaction R04858.
(3) S-Adenosyl-L-homocysteine => L-Homocysteine. S-Adenosyl-L-homocysteine + H2O <=> Adenosine + L-Homocysteine (R00192, EC 3.13.2.1). Catalysed by adenosylhomocysteinase: ahcY (KZJ41_18280).
(4) L-Serine + L-Homocysteine => L-Cystathionine. Reaction R01290.

Further reactions
  5'-Methylthioadenosine => S-Methyl-5-thio-D-ribose 1-phosphate. 5'-Methylthioadenosine + Orthophosphate <=> Adenine + S-Methyl-5-thio-D-ribose 1-phosphate (R01402, EC 2.4.2.28). Catalysed by purine-nucleoside/S-methyl-5'-thioadenosine phosphorylase / adenosine deaminase: pgeF (KZJ41_16430).
  O-Succinyl-L-homoserine => L-Cystathionine. O-Succinyl-L-homoserine + L-Cysteine <=> L-Cystathionine + Succinate (R03260, EC 2.5.1.48). Catalysed by cystathionine gamma-synthase: KZJ41_08255.
  L-Homoserine => O-Phospho-L-homoserine. ATP + L-Homoserine <=> ADP + O-Phospho-L-homoserine (R01771, EC 2.7.1.39). Catalysed by homoserine kinase: thrB (KZJ41_11340).
  L-Homocysteine => L-Methionine. 5-Methyltetrahydrofolate + L-Homocysteine <=> Tetrahydrofolate + L-Methionine (R00946, EC 2.1.1.13). Catalysed by 5-methyltetrahydrofolate--homocysteine methyltransferase: metH (KZJ41_14745).
  L-Homocysteine => L-Methionine. 5-Methyltetrahydropteroyltri-L-glutamate + L-Homocysteine <=> Tetrahydropteroyltri-L-glutamate + L-Methionine (R04405, EC 2.1.1.14). Catalysed by 5-methyltetrahydropteroyltriglutamate--homocysteine methyltransferase: metE (KZJ41_20865).
  L-Serine <=> O-Acetyl-L-serine. L-Serine + Acetyl-CoA <=> O-Acetyl-L-serine + CoA (R00586, EC 2.3.1.30). Catalysed by serine O-acetyltransferase: KZJ41_08035.
  O-Acetyl-L-homoserine => L-Homocysteine. O-Acetyl-L-homoserine + Thiosulfate + Thioredoxin + H+ <=> L-Homocysteine + Sulfite + Thioredoxin disulfide + Acetate (R02026). Catalysed by cystathionine gamma-synthase: KZJ41_08255.
  O-Acetyl-L-homoserine => L-Cystathionine. O-Acetyl-L-homoserine + L-Cysteine <=> L-Cystathionine + Acetate (R03217, EC 2.5.1.48). Catalysed by cystathionine gamma-synthase: KZJ41_08255.
  O-Succinyl-L-homoserine => 2-Oxobutanoate. O-Succinyl-L-homoserine + H2O <=> 2-Oxobutanoate + Succinate + Ammonia (R00999, EC 2.5.1.48). Catalysed by cystathionine gamma-synthase: KZJ41_08255.
  (S)-2-Aminobutanoate => gamma-L-Glutamyl-L-2-aminobutyrate. ATP + L-Glutamate + (S)-2-Aminobutanoate <=> ADP + Orthophosphate + gamma-L-Glutamyl-L-2-aminobutyrate (R10993, EC 6.3.2.2). Catalysed by glutamate---cysteine ligase: egtA (KZJ41_07840).
  O-Succinyl-L-homoserine => L-Homocysteine. O-Succinyl-L-homoserine + Hydrogen sulfide <=> L-Homocysteine + Succinate (R01288, EC 2.5.1.48, 2.5.1.-). Catalysed by cystathionine gamma-synthase: KZJ41_08255; O-succinylhomoserine sulfhydrylase: KZJ41_21405.
  Mercaptopyruvate => 3-Mercaptolactate. 3-Mercaptolactate + NAD+ <=> Mercaptopyruvate + NADH + H+ (R03104, EC 1.1.1.27). Catalysed by L-lactate dehydrogenase: KZJ41_13485.
  Mercaptopyruvate => Pyruvate. Mercaptopyruvate + Thioredoxin <=> Hydrogen sulfide + Pyruvate + Thioredoxin disulfide (R03105, EC 2.8.1.2). Catalysed by thiosulfate/3-mercaptopyruvate sulfurtransferase: KZJ41_11185.
  O-Phospho-L-serine <=> 3-Phosphonooxypyruvate. O-Phospho-L-serine + 2-Oxoglutarate <=> 3-Phosphonooxypyruvate + L-Glutamate (R04173, EC 2.6.1.52). Catalysed by phosphoserine aminotransferase: serC (KZJ41_06720).
  3-Phosphonooxypyruvate <=> 3-Phospho-D-glycerate. 3-Phospho-D-glycerate + NAD+ <=> 3-Phosphonooxypyruvate + NADH + H+ (R01513, EC 1.1.1.95). Catalysed by D-3-phosphoglycerate dehydrogenase / 2-oxoglutarate reductase: serA (KZJ41_17435).

Modules complete in this genome
  Cysteine biosynthesis, serine => cysteine (M00021)
